One subsystem of 1019.50 (emmamglass/PATHGENN), a genome-scale metabolic model of Capnocytophaga sputigena: 19 reactions and 22 genes.
The model file names no subsystems; reactions are grouped by the subsystem or pathway that their identifiers have in BiGG, VMH, KEGG or MetaCyc, so a group may be only a fragment of its pathway.
The model names genes by KEGG entries, such as cgra:CGRAC_1810. These are probably homologs, not this organism's own genes.

1. ATP:shikimate 3-phosphotransferase, EC 2.7.1.71
   Shikimate + ATP ⇌ 3-phosphoshikimate + ADP + H+  (cytosol)
   Genes: cgra:CGRAC_1810 or cspu:CGC55_13590

2. 3-Phosphoshikimate 1-Carboxyvinyltransferase, EC 2.5.1.19
   Phosphoenolpyruvate + 3-phosphoshikimate → 5-O--1-Carboxyvinyl-3-phosphoshikimate + Phosphate  (cytosol)
   Genes: cspu:CGC55_05990 or rar:RIA_1481 or elt:FGE20_03965

3. Chorismate Synthase, EC 4.2.3.5
   5-O--1-Carboxyvinyl-3-phosphoshikimate → Phosphate + Chorismate  (cytosol)
   Genes: cspu:CGC55_01770

4. Chorismate Mutase, EC 5.4.99.5
   Chorismate → Prephenate  (cytosol)
   Genes: cspu:CGC55_05220

5. Prephenate Dehydrogenase, EC 1.3.1.12
   NAD + Prephenate → NADH + CO2 + p-hydroxyphenylpyruvate  (cytosol)
   Genes: cspu:CGC55_11735

6. Prephenate Dehydratase, EC 4.2.1.51, 4.2.1.91
   H+ + Prephenate → H2O + CO2 + Phenylpyruvate  (cytosol)
   Genes: cspu:CGC55_07105

7. L-arogenate:2-oxoglutarate aminotransferase, EC 2.6.1.57, 2.6.1.78
   Oxaloacetate + Pretyrosine ⇌ L-Aspartate + Prephenate  (cytosol)
   Genes: mdv:C5Q96_00430

8. ANS, EC 4.1.3.27
   L-Glutamine + Chorismate → Anthranilate + Pyruvate + L-Glutamate + H+  (cytosol)
   Genes: cspu:CGC55_12330 or cspu:CGC55_12335

9. ANPRT, EC 2.4.2.18
   Anthranilate + PRPP → PPi + H+ + N-5-phosphoribosyl-anthranilate  (cytosol)
   Genes: cspu:CGC55_12330 or daa:AKL17_1428

10. Pra Isomerase, EC 5.3.1.24
   N-5-phosphoribosyl-anthranilate ⇌ 1-(2-carboxyphenylamino)-1-deoxyribulose 5-phosphate  (cytosol)
   Genes: capn:CBG49_06285

11. 1-(2-Carboxyphenylamino)-1-deoxy-D-ribulose-5-phosphate, EC 4.1.1.48
   H+ + 1-(2-carboxyphenylamino)-1-deoxyribulose 5-phosphate → H2O + CO2 + Indoleglycerol phosphate  (cytosol)
   Genes: cspu:CGC55_12325

12. (1S,2R)-1-C-(Indol-3-Yl)Glycerol 3-Phosphate D-Glyceraldehyde-3-Phosphate-Lyase, EC 4.1.2.8, 4.2.1.20
   Indoleglycerol phosphate ⇌ indol + Glyceraldehyde3-phosphate  (cytosol)
   Genes: cspu:CGC55_12310 or cspu:CGC55_12305

13. L-Serine hydro-lyase (adding indoleglycerol-phosphate), EC 4.2.1.122, 4.2.1.20
   L-Serine + indol → L-Tryptophan + H2O  (cytosol)
   Genes: cspu:CGC55_12310 or cspu:CGC55_12305

14. Chorismate Pyruvate-Lyase (Amino-Accepting; Anthranilate-Forming), EC 4.1.3.27
   NH3 + Chorismate → H2O + Pyruvate + H+ + Anthranilate  (cytosol)
   Genes: cspu:CGC55_12330 or cspu:CGC55_12335

15. Shikimate 5-Dehydrogenase, EC 1.1.1.25, 1.1.1.282
   NADP + Shikimate ⇌ 3-Dehydroshikimate + NADPH + H+  (cytosol)
   Genes: ptp:RCA23_c30470 or cspu:CGC55_14010 or puv:PUV_21100

16. 3-DEHYDROQUINATE-DEHYDRATASE-RXN, EC 4.2.1.10
   5-Dehydroquinate ⇌ H2O + 3-Dehydroshikimate  (cytosol)
   Genes: cspu:CGC55_02640 or puv:PUV_21100

17. L-Arogenate hydro-lyase (decarboxylating), EC 4.2.1.51, 4.2.1.91
   Pretyrosine + H+ → H2O + CO2 + L-Phenylalanine  (cytosol)
   Genes: cspu:CGC55_07105

18. Phosphoenolpyruvate:D-Erythrose-4-Phosphate C-(1-Carboxyvinyl)Transferase (Phosphate Hydrolysing, 2-Carboxy-2-Oxoethyl-Forming), EC 2.5.1.54, 4.1.2.15
   H2O + Phosphoenolpyruvate + D-Erythrose4-phosphate → DAHP + Phosphate  (cytosol)

19. 3-Dehydroquinate-Synthase-Rxn.D, EC 4.2.3.4
   DAHP → Phosphate + 5-Dehydroquinate  (cytosol)
   Genes: cspu:CGC55_04815

Genes: cgra:CGRAC_1810, cspu:CGC55_13590, cspu:CGC55_12310, cspu:CGC55_12305, cspu:CGC55_05220, capn:CBG49_06285, cspu:CGC55_05990, rar:RIA_1481, elt:FGE20_03965, cspu:CGC55_12330, cspu:CGC55_12335, daa:AKL17_1428, ptp:RCA23_c30470, cspu:CGC55_14010, puv:PUV_21100, cspu:CGC55_11735, cspu:CGC55_02640, cspu:CGC55_01770, cspu:CGC55_07105, cspu:CGC55_04815, mdv:C5Q96_00430, cspu:CGC55_12325

Subsystem: Phenylalanine, tyrosine and tryptophan biosynthesis